Exopolysaccharide biosynthesis - Myroides sp. ZB35
KEGG pathway myz00543
Organism: Myroides sp. ZB35 (Prokaryotes > Bacteria > Bacteroidota > Myroides)
Derived from the reference map by orthology, which does not show that the pathway is active here.
Only part of this genome's gene assignments is listed here.
Class: Metabolism > Glycan biosynthesis and metabolism

Extracellular polysaccharides or exopolysaccharides (EPS) are diverse macromolecules synthesized by microorganisms and secreted into the surrounding environment. Major parts of biofilms for bacterial communities are formed by exopolysaccharides, such as colonic acid, alginate, Psl polysaccharide, poly-N-acetyl-glucosamine and vibrio polysaccharide. Other examples of EPSs include amylovoran and stewartan in plant-pathogenic bacteria, as well as industrially used xanthan.

Genes:
- BK054_14380: hypothetical protein [K00640; EC 2.3.1.30]
- BK054_17510: serine acetyltransferase [K00640; EC 2.3.1.30]
- BK054_15550: UDP-GlcNAc--UDP-phosphate GlcNAc-1-phosphate transferase [K02851; EC 2.7.8.33, 2.7.8.35]
